A KEGG organism pathway
Organism: Pseudoalteromonas tetraodonis (Prokaryotes > Bacteria > other Gammaproteobacteria > Pseudoalteromonas)
The steps and any description are KEGG's general ones. This genome's genes are matched to them by orthology.

Reactions
* 5-Carboxymethyl-2-hydroxymuconate <=> 5-Carboxy-2-oxohept-3-enedioate (R04379, EC 5.3.3.10). Catalysed by 5-carboxymethyl-2-hydroxymuconate isomerase: hpaF (PTET_a3158), hpaF (PTET_b0400).
* Phenol => 4-Hydroxybenzoate. 4-Hydroxybenzoate <=> Phenol + CO2 (R01238, EC 4.1.1.61). Catalysed by flavin prenyltransferase: ubiX (PTET_a0887).
* 1-Hydroxymethylnaphthalene => 1-Naphthaldehyde. 1-Hydroxymethylnaphthalene + NAD+ <=> 1-Naphthaldehyde + NADH + H+ (R06917, EC 1.1.1.1). Catalysed by S-(hydroxymethyl)glutathione dehydrogenase / alcohol dehydrogenase: frmA (PTET_a1648); alcohol dehydrogenase, propanol-preferring: adhP (PTET_b0726).
* (2-Naphthyl)methanol => 2-Naphthaldehyde. (2-Naphthyl)methanol + NAD+ <=> 2-Naphthaldehyde + NADH + H+ (R06927, EC 1.1.1.1). Catalysed by S-(hydroxymethyl)glutathione dehydrogenase / alcohol dehydrogenase: frmA; alcohol dehydrogenase, propanol-preferring: adhP.

Name of this pathway: Degradation of aromatic compounds - Pseudoalteromonas tetraodonis
KEGG pathway ptd01220
Class: Pathway map

Microorganisms are known to be capable of degrading diverse chemical substances including man-made chemicals in the environment that are mostly aromatic compounds. This diagram illustrates combination patterns of reaction modules for biodegradation of aromatic compounds, consisting of three main types of ring dihydroxylation modules, followed by meta- or ortho-cleavage modules, together with an optional preprocessing module for converting methyl group to carboxyl group on the aromatic ring.
